unknown_taxon_SEED_model (freiburgermsu/CommScores): Tyrosine metabolism
Organism: an organism or community that the file does not name
3 reactions and 5 genes.
The model file names no subsystems; reactions are grouped by the subsystem or pathway that their identifiers have in BiGG, VMH, KEGG or MetaCyc, so a group may be only a fragment of its pathway.

- 2,4-Dihydroxyhept-2-enedioate -> Pyruvate + 4-Oxobutanoate in the cytosol. rxn01203 (EC 4.1.2.-), encoded by CF_S4_assembly.RAST.CDS.739 or CF_S4_assembly.RAST.CDS.739_mRNA.
- H2O + O2 + Tyramine -> NH3 + H2O2 + 4-Hydroxyphenylacetaldehyde in the cytosol. Tyramine:oxygen oxidoreductase(deaminating)(flavin-containing) (EC 1.4.3.21, 1.4.3.4, 1.4.3.6), encoded by CF_S4_assembly.RAST.CDS.2811.
- H+ + Fumarate + Acetoacetate <-> H2O + Fumarylacetoacetate in the cytosol. 4 fumarylacetoacetate fumarylhydrolase (EC 3.7.1.2), encoded by CF_S4_assembly.RAST.CDS.2726 or CF_S4_assembly.RAST.CDS.2726_mRNA.